One subsystem of SRR22360828_bin.6 (ParkinsonLab/Chicken_microbiome), a genome-scale metabolic model of an organism or community that the file does not name: 62 reactions and 5 genes.

- H+ + NADH + (2E)-Dodecenoyl-[acp] => NAD + Dodecanoyl-ACP in the cytosol. Dodecanoyl-[acyl-carrier protein]:malonyl-CoA C-acyltransferase(decarboxylating, oxoacyl- and enoyl-reducing) (EC 1.3.1.9), encoded by k141_36052_391_1158. KEGG R04724; MetaNetX MNXR109080.
- H+ + Dodecanoyl-ACP + Malonyl-acyl-carrierprotein- => CO2 + 3-oxotetradecanoyl-acp + ACP in the cytosol. dodecanoyl-[acyl-carrier-protein]:malonyl-[acyl-carrier-protein] C-acyltransferase (decarboxylating) (EC 2.3.1.179, 2.3.1.41), encoded by k141_48953_1227_166 or k141_65841_773_3. KEGG R04726; MetaNetX MNXR109082.
- NADP + HMA <=> H+ + NADPH + 3-oxotetradecanoyl-acp in the cytosol. (3R)-3-Hydroxytetradecanoyl-[acyl-carrier-protein]:NADP+ oxidoreductase (EC 1.1.1.100), encoded by k141_75612_1238_495. KEGG R04566; MetaNetX MNXR94944.
- (R)-3-Hydroxybutanoyl-[acyl-carrier protein] => H2O + But-2-enoyl-[acyl-carrier protein] in the cytosol. (3R)-3-Hydroxybutanoyl-[acyl-carrier-protein] hydro-lyase (EC 4.2.1.59, 4.2.1.58, 4.2.1.60, 4.2.1.61), no gene assigned. KEGG R04428; MetaNetX MNXR94886.
- H+ + NADH + But-2-enoyl-[acyl-carrier protein] => NAD + Butyryl-ACP in the cytosol. Butyryl-[acyl-carrier protein]:malonyl-CoA C-acyltransferase(decarboxylating, oxoacyl- and enoyl-reducing) (EC 1.3.1.9), encoded by k141_36052_391_1158. KEGG R04429; MetaNetX MNXR108883.
- H+ + Butyryl-ACP + Malonyl-acyl-carrierprotein- => CO2 + 3-Oxohexanoyl-[acp] + ACP in the cytosol. butyryl-[acyl-carrier protein]:malonyl-[acyl-carrier-protein] C-acyltransferase (decarboxylating) (EC 2.3.1.179, 2.3.1.41), encoded by k141_48953_1227_166 or k141_65841_773_3. KEGG R04952; MetaNetX MNXR109245.
- NADP + D-3-Hydroxyhexanoyl-[acp] <=> H+ + NADPH + 3-Oxohexanoyl-[acp] in the cytosol. (3R)-3-Hydroxyhexanoyl-[acyl-carrier-protein]:NADP+ oxidoreductase (EC 1.1.1.100), encoded by k141_75612_1238_495. KEGG R04953; MetaNetX MNXR94952.
- (R)-3-Hydroxyacyl-[acyl-carrier protein] <=> H2O + But-2-enoyl-[acyl-carrier protein] in the cytosol. 3-hydroxyacyl-[acyl-carrier-protein] dehydratase (n-C4:0) (EC 4.2.1.59, 4.2.1.58, 4.2.1.60, 4.2.1.61), no gene assigned.
- D-3-Hydroxyhexanoyl-[acp] <=> H2O + (2E)-Hexenoyl-[acp] in the cytosol. (3R)-3-Hydroxybutanoyl-[acyl-carrier-protein] hydro-lyase (EC 4.2.1.59, 4.2.1.58, 4.2.1.60, 4.2.1.61), no gene assigned. KEGG R04954; MetaNetX MNXR94887.
- H+ + NADH + (2E)-Hexenoyl-[acp] => NAD + Hexanoyl-ACP in the cytosol. Hexanoyl-[acyl-carrier protein]:malonyl-CoA C-acyltransferase(decarboxylating, oxoacyl- and enoyl-reducing) (EC 1.3.1.9), encoded by k141_36052_391_1158. KEGG R04955; MetaNetX MNXR109246.
- H+ + Hexanoyl-ACP + Malonyl-acyl-carrierprotein- => CO2 + 3-oxooctanoyl-acp + ACP in the cytosol. hexanoyl-[acyl-carrier protein]:malonyl-[acyl-carrier-protein] C-acyltransferase (decarboxylating) (EC 2.3.1.179, 2.3.1.41), encoded by k141_48953_1227_166 or k141_65841_773_3. KEGG R04957; MetaNetX MNXR109248.
- NADP + (R)-3-Hydroxyoctanoyl-[acyl-carrier protein] <=> H+ + NADPH + 3-oxooctanoyl-acp in the cytosol. (3R)-3-Hydroxyoctanoyl-[acyl-carrier-protein]:NADP+ oxidoreductase (EC 1.1.1.100), encoded by k141_75612_1238_495. KEGG R04536; MetaNetX MNXR94953.
- H+ + NADPH + (2E)-Hexenoyl-[acp] => NADP + Hexanoyl-ACP in the cytosol. Hexanoyl-[acyl-carrier protein]:oxoacyl- and enoyl-reducing and thioester-hydrolysing) (EC 1.3.1.39, 1.3.1.10), encoded by k141_36052_394_1152. KEGG R04956; MetaNetX MNXR109247.
- R-3-hydroxypalmitoyl-acyl-carrierprotein- <=> H2O + (2E)-Hexadecenoyl-[acp] in the cytosol. (3R)-3-Hydroxypalmitoyl-[acyl-carrier-protein] hydro-lyase (EC 4.2.1.59, 4.2.1.58, 4.2.1.60, 4.2.1.61), no gene assigned. KEGG R04544; MetaNetX MNXR94881.
- H+ + NADH + (2E)-Hexadecenoyl-[acp] => NAD + hexadecanoyl-acp in the cytosol. Hexadecanoyl-[acyl-carrier protein]:malonyl-CoA C-acyltransferase(decarboxylating, oxoacyl- and enoyl-reducing) (EC 1.3.1.9), encoded by k141_36052_391_1158. KEGG R04969; MetaNetX MNXR109258.
- H+ + NADH + (2E)-Hexadecenoyl-[acp] => NAD + Palmitoyl-ACP in the cytosol. trans hexadecenoyl-[acp] reductase (EC 1.3.1.9), encoded by k141_36052_391_1158.
- H+ + Malonyl-acyl-carrierprotein- + Palmitoyl-ACP => CO2 + ACP + 3-Oxooctadecanoyl-[acyl-carrier protein] in the cytosol. 3-oxoacyl-[acyl-carrier-protein] synthase (n-C18:0) (EC 2.3.1.179, 2.3.1.41), encoded by k141_48953_1227_166.
- H+ + NADPH + 3-Oxooctadecanoyl-[acyl-carrier protein] <=> NADP + R-3-Hydroxyoctadecanoyl-acyl-carrierprotein- in the cytosol. 3-oxoacyl-[acyl-carrier-protein] reductase (n-C18:0) (EC 1.1.1.100), encoded by k141_75612_1238_495.
- R-3-Hydroxyoctadecanoyl-acyl-carrierprotein- => H2O + trans-octadec-2-enoyl-[acyl-carrier protein] in the cytosol. 3-hydroxyacyl-[acyl-carrier-protein] dehydratase (n-C18:0) (EC 4.2.1.59, 4.2.1.58, 4.2.1.60, 4.2.1.61), no gene assigned. KEGG R07764; MetaNetX MNXR94883.
- H+ + NADPH + (2E)-Hexadecenoyl-[acp] <=> NADP + Palmitoyl-ACP in the cytosol. trans hexadecenoyl-[acp] reductase (NADPH, B-specific) (EC 1.3.1.39, 1.3.1.10), encoded by k141_36052_394_1152.
- (R)-3-Hydroxyoctanoyl-[acyl-carrier protein] => H2O + (2E)-Octenoyl-[acp] in the cytosol. (3R)-3-Hydroxybutanoyl-[acyl-carrier-protein] hydro-lyase (EC 4.2.1.59, 4.2.1.58, 4.2.1.60, 4.2.1.61), no gene assigned. KEGG R04537; MetaNetX MNXR94888.
- H+ + NADH + (2E)-Octenoyl-[acp] => NAD + Octanoyl-ACP in the cytosol. Octanoyl-[acyl-carrier protein]:malonyl-CoA C-acyltransferase(decarboxylating, oxoacyl- and enoyl-reducing) (EC 1.3.1.9), encoded by k141_36052_391_1158. KEGG R04958; MetaNetX MNXR109249.
- H+ + Octanoyl-ACP + Malonyl-acyl-carrierprotein- => CO2 + 3-oxodecanoyl-acp + ACP in the cytosol. Octanoyl-[acyl-carrier protein]:malonyl-[acyl-carrier-protein] C-acyltransferase (decarboxylating) (EC 2.3.1.179, 2.3.1.41), encoded by k141_48953_1227_166 or k141_65841_773_3. KEGG R04960; MetaNetX MNXR109251.
- H+ + NADPH + 3-oxodecanoyl-acp => NADP + (R)-3-Hydroxydecanoyl-[acyl-carrier protein] in the cytosol. (3R)-3-Hydroxydecanoyl-[acyl-carrier-protein]:NADP+ oxidoreductase (EC 1.1.1.100), encoded by k141_75612_1238_495. KEGG R04534; MetaNetX MNXR94941.
- (R)-3-Hydroxydecanoyl-[acyl-carrier protein] <=> H2O + (2E)-Decenoyl-[acp] in the cytosol. (3R)-3-Hydroxybutanoyl-[acyl-carrier-protein] hydro-lyase (EC 4.2.1.59, 4.2.1.58, 4.2.1.60, 4.2.1.61), no gene assigned. KEGG R04535; MetaNetX MNXR94876.
- H+ + NADH + (2E)-Decenoyl-[acp] => NAD + Decanoyl-ACP in the cytosol. Decanoyl-[acyl-carrier protein]:malonyl-CoA C-acyltransferase(decarboxylating, oxoacyl- and enoyl-reducing) (EC 1.3.1.9), encoded by k141_36052_391_1158. KEGG R04961; MetaNetX MNXR109252.
- H+ + Decanoyl-ACP + Malonyl-acyl-carrierprotein- => CO2 + 3-oxododecanoyl-acp + ACP in the cytosol. Decanoyl-[acyl-carrier protein]:malonyl-[acyl-carrier-protein] C-acyltransferase (decarboxylating) (EC 2.3.1.179, 2.3.1.41), encoded by k141_48953_1227_166 or k141_65841_773_3. KEGG R04963; MetaNetX MNXR109254.
- NADP + D-3-Hydroxydodecanoyl-[acp] <=> H+ + NADPH + 3-oxododecanoyl-acp in the cytosol. (3R)-3-Hydroxydodecanoyl-[acyl-carrier-protein]:NADP+ oxidoreductase (EC 1.1.1.100), encoded by k141_75612_1238_495. KEGG R04964; MetaNetX MNXR94942.
- H+ + NADPH + (2E)-Octenoyl-[acp] => NADP + Octanoyl-ACP in the cytosol. Octanoyl-[acyl-carrier protein]:malonyl-CoA C-acyltransferase(decarboxylating, oxoacyl- and enoyl-reducing and thioester-hydrolysing) (EC 1.3.1.39, 1.3.1.10), encoded by k141_36052_394_1152. KEGG R04959; MetaNetX MNXR109250.
- HMA <=> H2O + (2E)-Tetradecenoyl-[acp] in the cytosol. (3R)-3-Hydroxypalmitoyl-[acyl-carrier-protein] hydro-lyase (EC 4.2.1.59, 4.2.1.58, 4.2.1.60, 4.2.1.61), no gene assigned. KEGG R04568; MetaNetX MNXR94879.
- H+ + NADH + (2E)-Tetradecenoyl-[acp] => NAD + Myristoyl-ACP in the cytosol. Tetradecanoyl-[acyl-carrier protein]:malonyl-CoA C-acyltransferase(decarboxylating, oxoacyl- and enoyl-reducing) (EC 1.3.1.9), encoded by k141_36052_391_1158. KEGG R04966; MetaNetX MNXR109255.
- H+ + Myristoyl-ACP + Malonyl-acyl-carrierprotein- => CO2 + 3-oxohexadecanoyl-acp + ACP in the cytosol. Tetradecanoyl-[acyl-carrier protein]:malonyl-[acyl-carrier-protein] C-acyltransferase (decarboxylating) (EC 2.3.1.179, 2.3.1.41), encoded by k141_48953_1227_166 or k141_65841_773_3. KEGG R04968; MetaNetX MNXR109257.
- NADP + R-3-hydroxypalmitoyl-acyl-carrierprotein- <=> H+ + NADPH + 3-oxohexadecanoyl-acp in the cytosol. (3R)-3-Hydroxypalmitoyl-[acyl-carrier-protein]:NADP+ oxidoreductase (EC 1.1.1.100), encoded by k141_75612_1238_495. KEGG R04543; MetaNetX MNXR94946.
- NADP + (R)-3-Hydroxybutanoyl-[acyl-carrier protein] <=> H+ + NADPH + Acetoacetyl-ACP in the cytosol. (3R)-3-Hydroxybutanoyl-[acyl-carrier protein]:NADP+ oxidoreductase (EC 1.1.1.100), encoded by k141_75612_1238_495. KEGG R04533; MetaNetX MNXR94951.
- H+ + NADPH + (2E)-Dodecenoyl-[acp] => NADP + Dodecanoyl-ACP in the cytosol. Dodecanoyl-[acyl-carrier protein]: malonyl-CoA C-acyltransferase(decarboxylating, oxoacyl- and enoyl-reducing and thioester-hydrolysing) (EC 1.3.1.39, 1.3.1.10), encoded by k141_36052_394_1152. KEGG R04725; MetaNetX MNXR109081.
- H+ + NADH + trans-2,3-Dehydroacyl-[acyl-carrier protein] => NAD + Acyl-[acyl-carrier protein] in the cytosol. acyl-[acyl-carrier-protein]:NAD+ oxidoreductase (EC 1.3.1.9), encoded by k141_36052_391_1158. KEGG R01403; MetaNetX MNXR106970.
- H+ + NADPH + trans-2,3-Dehydroacyl-[acyl-carrier protein] => NADP + Acyl-[acyl-carrier protein] in the cytosol. Acyl-[acyl-carrier protein]:NADP+ oxidoreductase (A-specific) (EC 1.3.1.39, 1.3.1.10), encoded by k141_36052_394_1152. KEGG R01404; MetaNetX MNXR106971.
- R-3-hydroxypalmitoyl-acyl-carrierprotein- <=> H2O + 2-Hexadecenoyl-[acyl-carrier protein] in the cytosol. (3R)-3-Hydroxypalmitoyl-[acyl-carrier protein] hydro-lyase (EC 4.2.1.59, 4.2.1.58, 4.2.1.60, 4.2.1.61), no gene assigned.
- H+ + NADH + (2E)-Octadecenoyl-[acp] => NAD + Stearoyl-[acyl-carrier protein] in the cytosol. rxn07579 (EC 1.3.1.9), encoded by k141_36052_391_1158. KEGG R07765; MetaNetX MNXR111353.
- H+ + Malonyl-acyl-carrierprotein- + cis-dec-3-enoyl-[acyl-carrier protein] => CO2 + ACP + 3-oxo-cis-dodec-5-enoyl-[acyl-carrier protein] in the cytosol. 3-oxoacyl-[acyl-carrier-protein] synthase (n-C12:1) (EC 2.3.1.179, 2.3.1.41), encoded by k141_48953_1227_166.
- H+ + NADPH + 3-oxo-cis-dodec-5-enoyl-[acyl-carrier protein] <=> NADP + (R)-3-hydroxy-cis-dodec-5-enoyl-[acyl-carrier protein] in the cytosol. 3-oxoacyl-[acyl-carrier-protein] reductase (n-C12:1) (EC 1.1.1.100), encoded by k141_75612_1238_495.
- (R)-3-hydroxy-cis-dodec-5-enoyl-[acyl-carrier protein] => H2O + trans-3-cis-5-dodecenoyl-[acyl-carrier protein] in the cytosol. 3-hydroxyacyl-[acyl-carrier-protein] dehydratase (n-C12:1) (EC 4.2.1.59, 4.2.1.58, 4.2.1.60, 4.2.1.61), no gene assigned.
- H+ + NADH + trans-3-cis-5-dodecenoyl-[acyl-carrier protein] <=> NAD + cis-dodec-5-enoyl-[acyl-carrier protein] in the cytosol. enoyl-[acyl-carrier-protein] reductase (NADH) (n-C12:1) (EC 1.3.1.9), encoded by k141_36052_391_1158.
- H+ + Malonyl-acyl-carrierprotein- + cis-dodec-5-enoyl-[acyl-carrier protein] => CO2 + ACP + 3-oxo-cis-myristol-7-eoyl-[acyl-carrier protein] in the cytosol. 3-oxoacyl-[acyl-carrier-protein] synthase (n-C14:1) (EC 2.3.1.179, 2.3.1.41), encoded by k141_48953_1227_166.
- H+ + NADPH + 3-oxo-cis-myristol-7-eoyl-[acyl-carrier protein] <=> NADP + (R)-3-hydroxy-cis-myristol-7-eoyl-[acyl-carrier protein] in the cytosol. 3-oxoacyl-[acyl-carrier-protein] reductase (n-C14:1) (EC 1.1.1.100), encoded by k141_75612_1238_495.
- (R)-3-hydroxy-cis-myristol-7-eoyl-[acyl-carrier protein] => H2O + trans-3-cis-7-myristoleoyl-[acyl-carrier protein] in the cytosol. 3-hydroxyacyl-[acyl-carrier-protein] dehydratase (n-C14:1) (EC 4.2.1.59, 4.2.1.58, 4.2.1.60, 4.2.1.61), no gene assigned.
- H+ + NADH + trans-3-cis-7-myristoleoyl-[acyl-carrier protein] <=> NAD + Tetradecenoyl-ACP in the cytosol. enoyl-[acyl-carrier-protein] reductase (NADH) (n-C14:1) (EC 1.3.1.9), encoded by k141_36052_391_1158.
- H+ + Malonyl-acyl-carrierprotein- + Tetradecenoyl-ACP => CO2 + ACP + 3-oxo-cis-palm-9-eoyl-[acyl-carrier protein] in the cytosol. 3-oxoacyl-[acyl-carrier-protein] synthase (n-C16:1) (EC 2.3.1.179, 2.3.1.41), encoded by k141_48953_1227_166.
- H+ + NADPH + 3-oxo-cis-palm-9-eoyl-[acyl-carrier protein] <=> NADP + (R)-3-hydroxy-cis-palm-9-eoyl-[acyl-carrier protein] in the cytosol. 3-oxoacyl-[acyl-carrier-protein] reductase (n-C16:1) (EC 1.1.1.100), encoded by k141_75612_1238_495.
- (R)-3-hydroxy-cis-palm-9-eoyl-[acyl-carrier protein] => H2O + trans-3-cis-9-palmitoleoyl-[acyl-carrier protein] in the cytosol. 3-hydroxyacyl-[acyl-carrier-protein] dehydratase (n-C16:1) (EC 4.2.1.59, 4.2.1.58, 4.2.1.60, 4.2.1.61), no gene assigned.
- H+ + NADH + trans-3-cis-9-palmitoleoyl-[acyl-carrier protein] <=> NAD + Hexadecenoyl-ACP in the cytosol. enoyl-[acyl-carrier-protein] reductase (NADH) (n-C16:1) (EC 1.3.1.9), encoded by k141_36052_391_1158.
- H+ + Malonyl-acyl-carrierprotein- + Hexadecenoyl-ACP => CO2 + ACP + 3-oxo-cis-vacc-11-enoyl-[acyl-carrier protein] in the cytosol. 3-oxoacyl-[acyl-carrier-protein] synthase (n-C18:1) (EC 2.3.1.179, 2.3.1.41), encoded by k141_48953_1227_166.
- H+ + NADPH + 3-oxo-cis-vacc-11-enoyl-[acyl-carrier protein] <=> NADP + (R)-3-hydroxy-cis-vacc-11-enoyl-[acyl-carrier protein] in the cytosol. 3-oxoacyl-[acyl-carrier-protein] reductase (n-C18:1) (EC 1.1.1.100), encoded by k141_75612_1238_495.
- (R)-3-hydroxy-cis-vacc-11-enoyl-[acyl-carrier protein] => H2O + trans-3-cis-11-vacceoyl-[acyl-carrier protein] in the cytosol. 3-hydroxyacyl-[acyl-carrier-protein] dehydratase (n-C18:1) (EC 4.2.1.59, 4.2.1.58, 4.2.1.60, 4.2.1.61), no gene assigned.
- H+ + NADH + trans-3-cis-11-vacceoyl-[acyl-carrier protein] <=> NAD + Octadecenoyl-ACP in the cytosol. enoyl-[acyl-carrier-protein] reductase (NADH) (n-C18:1) (EC 1.3.1.9), encoded by k141_36052_391_1158.
- 12 H+ + 8 NADPH + 4 Malonyl-acyl-carrierprotein- + Iso-C6:0 ACP => 4 H2O + 8 NADP + 4 CO2 + 4 ACP + Iso-C14:0 ACP in the cytosol. b-ketoacyl synthetase (Iso-C14:0) (EC 2.3.1.179, 2.3.1.41), encoded by k141_48953_1227_166.
- 12 H+ + 8 NADPH + 4 Malonyl-acyl-carrierprotein- + Iso-C7:0 ACP => 4 H2O + 8 NADP + 4 CO2 + 4 ACP + iso-C15:0 ACP in the cytosol. b-ketoacyl synthetase (Iso-C15:0) (EC 2.3.1.179, 2.3.1.41), encoded by k141_48953_1227_166.
- 15 H+ + 10 NADPH + 5 Malonyl-acyl-carrierprotein- + Fatty Acid (n-C5:0 ACP) => 5 H2O + 10 NADP + 5 CO2 + 5 ACP + pentadecanoyl-ACP (n-C15:0ACP) in the cytosol. b-ketoacyl synthetase (C15:0) (EC 2.3.1.179, 2.3.1.41), encoded by k141_48953_1227_166.
- 15 H+ + 10 NADPH + 5 Malonyl-acyl-carrierprotein- + Iso-C6:0 ACP => 5 H2O + 10 NADP + 5 CO2 + 5 ACP + Iso-C16:0 ACP in the cytosol. b-ketoacyl synthetase (Iso-C16:0) (EC 2.3.1.179, 2.3.1.41), encoded by k141_48953_1227_166.
- 18 H+ + 12 NADPH + 6 Malonyl-acyl-carrierprotein- + Fatty Acid (n-C5:0 ACP) => 6 H2O + 12 NADP + 6 CO2 + 6 ACP + heptadecanoyl-ACP (n-C17:0ACP) in the cytosol. b-ketoacyl synthetase (C17:0) (EC 2.3.1.179, 2.3.1.41), encoded by k141_48953_1227_166.
- H+ + Malonyl-acyl-carrierprotein- => CO2 + Acetyl-ACP in the cytosol. MALONYL-ACPDECARBOX-RXN (EC 2.3.1.179, 2.3.1.41), encoded by k141_48953_1227_166.
- H+ + Malonyl-acyl-carrierprotein- + Acetyl-ACP => CO2 + Acetoacetyl-ACP + ACP in the cytosol. Acyl-[acyl-carrier-protein]:malonyl-[acyl-carrier-protein] C-acyltransferase (decarboxylating) (EC 2.3.1.179, 2.3.1.41), encoded by k141_48953_1227_166 or k141_65841_773_3. KEGG R04355; MetaNetX MNXR100912.

Genes: k141_36052_391_1158, k141_75612_1238_495, k141_48953_1227_166, k141_65841_773_3, k141_36052_394_1152

Subsystem: fatty acid elongation -- saturated